# Nitrogen metabolism - Mycolicibacterium smegmatis INHR2
KEGG pathway msh00910
Organism: Mycolicibacterium smegmatis INHR2 (Prokaryotes > Bacteria > Actinomycetota > Mycolicibacterium)
The steps and any description are KEGG's general ones. This genome's genes are matched to them by orthology.
Class: Metabolism > Energy metabolism

[Dissimilatory nitrate reduction, nitrate => ammonia (module M00530, complete in this genome)]
(1) Nitrate => Nitrite. Nitrite + Acceptor + H2O <=> Nitrate + Reduced acceptor (R00798, EC 1.7.99.-). Catalysed by nitrate reductase / nitrite oxidoreductase, alpha subunit: LI98_25435; nitrate reductase / nitrite oxidoreductase, beta subunit: narY (LI98_25430); nitrate reductase gamma subunit: LI98_25420. Alternatively: Nitrate + Hydroquinone <=> Nitrite + Quinone + H2O (R09497, EC 1.7.5.1). Catalysed by nitrate reductase / nitrite oxidoreductase, alpha subunit: LI98_25435; nitrate reductase / nitrite oxidoreductase, beta subunit: narY; nitrate reductase gamma subunit: LI98_25420.
(2) Nitrite => Ammonia. Ammonia + 3 NAD+ + 2 H2O <=> Nitrite + 3 NADH + 3 H+ (R00787, EC 1.7.1.15). Catalysed by nitrite reductase (NADH) large subunit: LI98_02120; nitrite reductase (NADH) small subunit: LI98_02125.

[Further reactions]
* Ammonia => L-Glutamine. ATP + L-Glutamate + Ammonia <=> ADP + Orthophosphate + L-Glutamine (R00253, EC 6.3.1.2). Catalysed by glutamine synthetase: LI98_19025, LI98_33090, LI98_05550, LI98_21275, LI98_21295, LI98_30965, LI98_26570, LI98_12920, LI98_17735.
* L-Glutamate <=> Ammonia. L-Glutamate + NAD+ + H2O <=> 2-Oxoglutarate + Ammonia + NADH + H+ (R00243, EC 1.4.1.2). Catalysed by glutamate dehydrogenase: LI98_23245, LI98_31020.
* L-Glutamate <=> Ammonia. L-Glutamate + NADP+ + H2O <=> 2-Oxoglutarate + Ammonia + NADPH + H+ (R00248, EC 1.4.1.13, 1.4.1.4). Catalysed by glutamate dehydrogenase (NADP+): LI98_26905; glutamate synthase (NADPH) large chain: LI98_31940, LI98_16045; glutamate synthase (NADPH) small chain: gltD (LI98_31935), gltD (LI98_16050).
* L-Glutamine => L-Glutamate. 2 L-Glutamate + NADP+ <=> L-Glutamine + 2-Oxoglutarate + NADPH + H+ (R00114, EC 1.4.1.13). Catalysed by glutamate synthase (NADPH) large chain: LI98_31940, LI98_16045; glutamate synthase (NADPH) small chain: gltD.
* CO2 => HCO3-. HCO3- + H+ <=> CO2 + H2O (R10092, EC 4.2.1.1). Catalysed by carbonic anhydrase: LI98_24665, LI98_30085.
* HCO3- + Cyanate => Carbamate. Cyanate + H+ + HCO3- <=> CO2 + Carbamate (R03546, EC 4.2.1.104). Catalysed by cyanate lyase: LI98_26500.
* 2-Nitropropane => Nitrite. Ethylnitronate + Oxygen + Reduced FMN <=> Acetaldehyde + Nitrite + FMN + H2O (R00025, EC 1.13.12.16). Catalysed by nitronate monooxygenase: LI98_08295, LI98_24595, LI98_01660.
* Formamide => Ammonia + Formate. Formamide + H2O <=> Formate + Ammonia (R00524, EC 3.5.1.49). Catalysed by formamidase: LI98_02395, amiF (LI98_16945), LI98_21640, LI98_26385.
* Nitrile => Ammonia. Nitrile + 2 H2O <=> Carboxylate + Ammonia (R00540, EC 3.5.5.1). Catalysed by nitrilase: LI98_05570, LI98_26565, LI98_20530.

[Other genes on the map]
* LI98_25440: MFS transporter [K02575]
* LI98_02150: major facilitator transporter [K02575]

[Modules complete in this genome]
* Dissimilatory nitrate reduction, nitrate => ammonia (M00530)
